Nicotinate and nicotinamide metabolism - Microbacterium sp. HA-8
KEGG pathway mici00760
Organism: Microbacterium sp. HA-8 (Prokaryotes > Bacteria > Actinomycetota > Microbacterium)
Projected from a reference pathway through KEGG orthologs, so not all of it need apply to this organism.
Class: Metabolism > Metabolism of cofactors and vitamins

## NAD biosynthesis, aspartate => quinolinate => NAD (module M00115, complete in this genome)
1. L-Aspartate => Iminoaspartate. L-Aspartate + Oxygen <=> Iminoaspartate + Hydrogen peroxide (R00481, EC 1.4.3.16). Catalysed by L-aspartate oxidase: nadB (AB2L57_07085).
2. Iminoaspartate => Quinolinate. Quinolinate + 2 H2O + Orthophosphate <=> Iminoaspartate + Glycerone phosphate (R04292, EC 2.5.1.72). Catalysed by quinolinate synthase: nadA (AB2L57_07090).
3. Quinolinate => Nicotinate D-ribonucleotide. Nicotinate D-ribonucleotide + Diphosphate + CO2 <=> Quinolinate + 5-Phospho-alpha-D-ribose 1-diphosphate (R03348, EC 2.4.2.19). Catalysed by nicotinate-nucleotide pyrophosphorylase (carboxylating): nadC (AB2L57_07080).
4. Nicotinate D-ribonucleotide <=> Deamino-NAD+. ATP + Nicotinate D-ribonucleotide <=> Diphosphate + Deamino-NAD+ (R03005, EC 2.7.7.18). Catalysed by nicotinate-nucleotide adenylyltransferase: nadD (AB2L57_10595).
5. Deamino-NAD+ => NAD+. ATP + Deamino-NAD+ + L-Glutamine + H2O <=> AMP + Diphosphate + NAD+ + L-Glutamate (R00257, EC 6.3.5.1). Catalysed by NAD+ synthase (glutamine-hydrolysing): AB2L57_15015.

## Further reactions
- Succinate semialdehyde => Succinate. Succinate semialdehyde + NAD+ + H2O <=> Succinate + NADH + H+ (R00713, EC 1.2.1.16). Catalysed by succinate-semialdehyde dehydrogenase / glutarate-semialdehyde dehydrogenase: AB2L57_01815, AB2L57_03760, AB2L57_14500, AB2L57_14505.
- Succinate semialdehyde => Succinate. Succinate semialdehyde + NADP+ + H2O <=> Succinate + NADPH + H+ (R00714, EC 1.2.1.16, 1.2.1.79). Catalysed by succinate-semialdehyde dehydrogenase / glutarate-semialdehyde dehydrogenase: AB2L57_01815, AB2L57_03760, AB2L57_14500, AB2L57_14505.
- Nicotinate D-ribonucleotide <=> Nicotinate. Nicotinate D-ribonucleotide + Diphosphate + ADP + Orthophosphate <=> Nicotinate + 5-Phospho-alpha-D-ribose 1-diphosphate + ATP + H2O + H+ (R01724, EC 6.3.4.21). Catalysed by nicotinate phosphoribosyltransferase: AB2L57_11170.
- Nicotinate D-ribonucleotide => Nicotinate D-ribonucleoside. Nicotinate D-ribonucleotide + H2O <=> Nicotinate D-ribonucleoside + Orthophosphate (R03346, EC 3.1.3.5). Catalysed by 5'-nucleotidase: AB2L57_16695.
- Nicotinate D-ribonucleoside <=> Nicotinate. Nicotinate D-ribonucleoside + Orthophosphate <=> Nicotinate + alpha-D-Ribose 1-phosphate + H+ (R02295, EC 2.4.2.1). Catalysed by purine-nucleoside phosphorylase: AB2L57_13575.
- Deamino-NAD+ => Nicotinate D-ribonucleotide. Deamino-NAD+ + H2O <=> AMP + Nicotinate D-ribonucleotide (R03004, EC 3.6.1.22). Catalysed by NAD+ diphosphatase: nudC (AB2L57_07330).
- Nicotinamide => Nicotinate. Nicotinamide + H2O <=> Nicotinate + Ammonia (R01268, EC 3.5.1.19). Catalysed by nicotinamidase/pyrazinamidase: AB2L57_13885.
- NAD+ => Nicotinamide D-ribonucleotide. NAD+ + H2O <=> AMP + Nicotinamide D-ribonucleotide (R00103, EC 3.6.1.22). Catalysed by NAD+ diphosphatase: nudC.
- Nicotinamide D-ribonucleotide <=> NAD+. ATP + Nicotinamide D-ribonucleotide <=> Diphosphate + NAD+ (R00137, EC 2.7.7.18). Catalysed by nicotinate-nucleotide adenylyltransferase: nadD.
- NAD+ => NADP+. ATP + NAD+ <=> ADP + NADP+ (R00104, EC 2.7.1.23). Catalysed by NAD+ kinase: AB2L57_07635.
- Nicotinamide D-ribonucleotide => Nicotinate D-ribonucleotide. Nicotinamide D-ribonucleotide + H2O <=> Nicotinate D-ribonucleotide + Ammonia (R02322, EC 3.5.1.42). Catalysed by nicotinamide-nucleotide amidase: AB2L57_02445, AB2L57_12375.
- Nicotinamide D-ribonucleotide => Nicotinamide-beta-riboside. Nicotinamide D-ribonucleotide + H2O <=> Nicotinamide-beta-riboside + Orthophosphate (R02323, EC 3.1.3.5). Catalysed by 5'-nucleotidase: AB2L57_16695.
- Nicotinamide-beta-riboside <=> Nicotinamide. Nicotinamide-beta-riboside + Orthophosphate <=> Nicotinamide + alpha-D-Ribose 1-phosphate (R02294, EC 2.4.2.1). Catalysed by purine-nucleoside phosphorylase: AB2L57_13575.

## Modules complete in this genome
- NAD biosynthesis, aspartate => quinolinate => NAD (M00115)
